Methionine and cysteine metabolism in Helicobacter pylori R038b
Subsystem of AGORA2 Helicobacter pylori R038b, a genome-scale metabolic model of Helicobacter pylori R038b, version 2.01. It holds 13 reactions and 13 genes.
Reactions are grouped by the subsystem they have in other AGORA2 strains.

1. 3-Mercaptopyruvate Sulfurtransferase, EC 2.8.1.2
   hydrogen cyanide + 3-mercaptopyruvate => H+ + Pyruvate + thiocyanate  (cytoplasm)
   Genes: WP_001155598.1 or OUM_RS09575 or WP_000376951.1

2. L-methionine-S-oxide reductase, reversible, EC 1.8.4.13, 1.8.4.14
   L-Methionine Sulfoxide + Reduced thioredoxin <=> H2O + L-methionine + Oxidized thioredoxin  (cytoplasm)
   Genes: OUM_RS03980

3. Methionine Adenosyltransferase, EC 2.5.1.6
   ATP + H2O + L-methionine => S-Adenosyl-L-methionine + phosphate + Diphosphate  (cytoplasm)
   Genes: OUM_RS03850

4. S-adenosyl-L-methionine:S-adenosyl-L-methionine 3-amino-3-carboxypropyltransferase
   3 S-Adenosyl-L-methionine <=> 3 5-Methylthioadenosine + 4 H+ + Nicotianamine  (cytoplasm)
   Genes: WP_001914268.1

5. cysteine synthase (Thiosulfate), EC 2.5.1.47
   O-Acetyl-L-serine + Reduced thioredoxin + thiosulfate(2-) <=> Acetate + L-cysteine + H+ + Sulfite + Oxidized thioredoxin  (cytoplasm)
   Genes: WP_001914268.1

6. Cysteine Desulfhydrase, EC 4.4.1.1
   L-cysteine + H2O => Hydrogen sulfide + Ammonium + Pyruvate  (cytoplasm)
   Genes: OUM_RS03430 or WP_001242887.1

7. cysteine synthase, EC 2.5.1.47
   O-Acetyl-L-serine + Hydrogen sulfide => Acetate + L-cysteine + H+  (cytoplasm)
   Genes: 1145115.3.177_8.peg

8. 3-Mercaptopyruvate:Cyanide Sulfurtransferase, EC 2.8.1.2
   3-mercaptopyruvate + Sulfite => Pyruvate + thiosulfate(2-)  (cytoplasm)
   Genes: WP_000376951.1 or WP_001155598.1 or OUM_RS09575

9. S-ribosylhomocysteine cleavage enzyme, EC 4.4.1.21
   S-Ribosyl-L-homocysteine => 4,5-dihydroxy-2,3-pentanedione + L-homocysteine  (cytoplasm)
   Genes: WP_000856664.1 or OUM_RS03425

10. Cystathionine Beta-Synthase, EC 4.2.1.22
   L-homocysteine + L-serine => L-cystathionine + H2O  (cytoplasm)
   Genes: 1145115.3.177_8.peg

11. Cystathionine G-Lyase, EC 4.4.1.1
   L-cystathionine + H2O => 2-Oxobutanoate + L-cysteine + Ammonium  (cytoplasm)
   Genes: OUM_RS03430

12. Serine acetyltransferase (EC 2.3.1.30)
   Acetyl-CoA + L-serine => O-Acetyl-L-serine + CoA  (cytoplasm)
   Genes: 1145115.3.1286_1.peg

13. L-Serine Ammonia-Lyase Ec:4.3.1.17
   L-serine => Ammonium + Pyruvate  (cytoplasm)
   Genes: OUM_RS03535 and OUM_RS03535

Genes: WP_001914268.1, OUM_RS03430, WP_001242887.1, 1145115.3.177_8.peg, WP_000376951.1, WP_001155598.1, OUM_RS09575, OUM_RS03850, OUM_RS03980, WP_000856664.1, OUM_RS03425, 1145115.3.1286_1.peg, OUM_RS03535